Biosynthesis of secondary metabolites - Corynebacterium pseudotuberculosis 258 (part 2 of 2)
KEGG pathway coe01110
Organism: Corynebacterium pseudotuberculosis 258 (Prokaryotes > Bacteria > Actinomycetota > Corynebacterium)
Projected from a reference pathway through KEGG orthologs, so not all of it need apply to this organism.

[Further reactions]
- Fe-coproporphyrin III <=> Heme. Fe-coproporphyrin III + 2 S-Adenosyl-L-methionine <=> Heme + 2 CO2 + 2 5'-Deoxyadenosine + 2 L-Methionine (R12002, EC 1.3.98.6). Catalysed by AdoMet-dependent heme synthase: CP258_04885.
- Fe-coproporphyrin III <=> Heme. Fe-coproporphyrin III + 2 Hydrogen peroxide <=> Heme + 2 CO2 + 4 H2O (R11522, EC 1.3.98.5). Catalysed by hydrogen peroxide-dependent heme synthase: CP258_06220.
- L-Arogenate <=> L-Phenylalanine. L-Arogenate <=> L-Phenylalanine + H2O + CO2 (R00691, EC 4.2.1.51). Catalysed by prephenate dehydratase: pheA.
- trans,trans-Farnesyl diphosphate <=> di-trans,poly-cis-Undecaprenyl diphosphate. trans,trans-Farnesyl diphosphate + 8 Isopentenyl diphosphate <=> di-trans,poly-cis-Undecaprenyl diphosphate + 8 Diphosphate (R06447, EC 2.5.1.31). Catalysed by undecaprenyl diphosphate synthase: CP258_07790.
- Acetyl-CoA <=> Malonyl-CoA. ATP + Acetyl-CoA + HCO3- <=> ADP + Orthophosphate + Malonyl-CoA (R00742, EC 6.4.1.2). Catalysed by acetyl-CoA/propionyl-CoA/long-chain acyl-CoA carboxylase, biotin carboxylase, biotin carboxyl carrier protein: CP258_02565.
- Acetaldehyde <=> Acetate. Acetaldehyde + NADP+ + H2O <=> Acetate + NADPH + H+ (R00711, EC 1.2.1.-). Catalysed by aldehyde dehydrogenase: CP258_09790.
- Phosphoenolpyruvate + Glycerone <=> Pyruvate + Glycerone phosphate (R01012, EC 2.7.1.121). Catalysed by phosphoenolpyruvate---glycerone phosphotransferase subunit DhaK: dhaK (CP258_05510).
- Pyruvate <=> Phosphoenolpyruvate. ATP + Pyruvate <=> ADP + Phosphoenolpyruvate (R00200, EC 2.7.1.40). Catalysed by pyruvate kinase: pyk (CP258_06985).
- Pyruvate <=> Acetyl-CoA. Pyruvate + CoA + NAD+ <=> Acetyl-CoA + CO2 + NADH + H+ (R00209, EC 1.2.1.104). Catalysed by pyruvate dehydrogenase E1 component: aceE (CP258_07665); dihydrolipoyl dehydrogenase: lpdA; pyruvate dehydrogenase E2 component (dihydrolipoyllysine-residue acetyltransferase): sucB (CP258_07415).
- Oxaloacetate <=> Phosphoenolpyruvate. GTP + Oxaloacetate <=> GDP + Phosphoenolpyruvate + CO2 (R00431, EC 4.1.1.32). Catalysed by phosphoenolpyruvate carboxykinase (GTP): CP258_10045.
- Oxaloacetate <=> Phosphoenolpyruvate. ITP + Oxaloacetate <=> IDP + Phosphoenolpyruvate + CO2 (R00726, EC 4.1.1.32). Catalysed by phosphoenolpyruvate carboxykinase (GTP): CP258_10045.
- L-Tyrosine <=> 3-(4-Hydroxyphenyl)pyruvate. L-Tyrosine + 2-Oxoglutarate <=> 3-(4-Hydroxyphenyl)pyruvate + L-Glutamate (R00734, EC 2.6.1.9). Catalysed by histidinol-phosphate aminotransferase: hisC, CP258_07045, CP258_07630.
- Isopentenyl diphosphate + Geranyl diphosphate <=> 2-cis,6-trans-Farnesyl diphosphate. Geranyl diphosphate + Isopentenyl diphosphate <=> 2-cis,6-trans-Farnesyl diphosphate + Diphosphate (R08528, EC 2.5.1.68). Catalysed by short-chain Z-isoprenyl diphosphate synthase: CP258_03795.
- Dimethylallyl diphosphate <=> tRNA containing 6-isopentenyladenosine. Dimethylallyl diphosphate + tRNA adenine <=> Diphosphate + tRNA containing 6-isopentenyladenosine (R01122, EC 2.5.1.75). Catalysed by tRNA dimethylallyltransferase: miaA (CP258_06460).
- Dimethylallyl diphosphate <=> 1-Hydroxy-2-methyl-2-butenyl 4-diphosphate. Dimethylallyl diphosphate + 2 Oxidized ferredoxin + H2O <=> 1-Hydroxy-2-methyl-2-butenyl 4-diphosphate + 2 Reduced ferredoxin + 2 H+ (R08210, EC 1.17.7.4). Catalysed by 4-hydroxy-3-methylbut-2-en-1-yl diphosphate reductase: CP258_03880.
- 2,3-Dihydroxybenzoate <=> Enterochelin. 6 ATP + 3 2,3-Dihydroxybenzoate + 3 L-Serine <=> Enterochelin + 6 AMP + 6 Diphosphate (R07644, EC 6.3.2.14). Catalysed by enterobactin synthetase component D / holo-[acyl-carrier protein] synthase: CP258_06605.
- (S)-2-Acetolactate <=> (R)-Acetoin. (S)-2-Acetolactate <=> (R)-Acetoin + CO2 (R02948, EC 4.1.1.5). Catalysed by acetolactate decarboxylase: budA (CP258_04110).
- L-Valine <=> 3-Methyl-2-oxobutanoic acid. L-Valine + Pyruvate <=> 3-Methyl-2-oxobutanoic acid + L-Alanine (R01215, EC 2.6.1.66). Catalysed by alanine-synthesizing transaminase: CP258_09950.
- 2-Oxoglutarate <=> Succinyl-CoA. 2-Oxoglutarate + CoA + NAD+ <=> Succinyl-CoA + CO2 + NADH + H+ (R08549, EC 1.2.1.105). Catalysed by dihydrolipoyl dehydrogenase: lpdA; multifunctional 2-oxoglutarate metabolism enzyme: CP258_04165.
- L-Glutamate <=> L-Glutamyl 5-phosphate. ATP + L-Glutamate <=> ADP + L-Glutamyl 5-phosphate (R00239, EC 2.7.2.11). Catalysed by glutamate 5-kinase: CP258_08080.
- L-Glutamate <=> N-Acetyl-L-glutamate. Acetyl-CoA + L-Glutamate <=> CoA + N-Acetyl-L-glutamate (R00259, EC 2.3.1.1). Catalysed by glutamate N-acetyltransferase / amino-acid N-acetyltransferase: argJ (CP258_04960); N-acetylglutamate synthase: CP258_09445.
- N-Acetyl-L-glutamate <=> N-Acetyl-L-glutamate 5-phosphate. ATP + N-Acetyl-L-glutamate <=> ADP + N-Acetyl-L-glutamate 5-phosphate (R02649, EC 2.7.2.8). Catalysed by acetylglutamate kinase: argB (CP258_04965).
- Uroporphyrinogen I <=> Coproporphyrinogen I. Uroporphyrinogen I <=> Coproporphyrinogen I + 4 CO2 (R04972, EC 4.1.1.37). Catalysed by uroporphyrinogen decarboxylase: hemE.
- Coproporphyrinogen III <=> Coproporphyrin III. Coproporphyrinogen III + 3 Oxygen <=> Coproporphyrin III + 3 Hydrogen peroxide (R04178, EC 1.3.3.15). Catalysed by protoporphyrinogen/coproporphyrinogen III oxidase: CP258_01490.
- Protoporphyrin <=> Magnesium protoporphyrin. ATP + Protoporphyrin + Magnesium cation + H2O <=> ADP + Orthophosphate + Magnesium protoporphyrin + 2 H+ (R03877, EC 6.6.1.1). Catalysed by magnesium chelatase subunit I: CP258_06700.
- Heme <=> Heme O. Heme + H2O + trans,trans-Farnesyl diphosphate <=> Heme O + Diphosphate (R07411, EC 2.5.1.141). Catalysed by heme o synthase: CP258_05695.
- Heme <=> Biliverdin. Heme + 6 Reduced ferredoxin + 3 Oxygen + 6 H+ <=> Biliverdin + Fe2+ + CO + 6 Oxidized ferredoxin + 3 H2O (R11579, EC 1.14.15.20). Catalysed by heme oxygenase (biliverdin-producing, ferredoxin): CP258_07570.
- 3-Phospho-D-glycerate <=> 3-Phospho-D-glyceroyl phosphate. ATP + 3-Phospho-D-glycerate <=> ADP + 3-Phospho-D-glyceroyl phosphate (R01512, EC 2.7.2.3). Catalysed by phosphoglycerate kinase: pgk (CP258_05740).
- 3-Phospho-D-glycerate <=> 3-Phosphonooxypyruvate. 3-Phospho-D-glycerate + NAD+ <=> 3-Phosphonooxypyruvate + NADH + H+ (R01513, EC 1.1.1.95). Catalysed by D-3-phosphoglycerate dehydrogenase / 2-oxoglutarate reductase: CP258_04655.
- L-Serine <=> Pyruvate. L-Serine <=> Pyruvate + Ammonia (R00220, EC 4.3.1.17, 4.3.1.19). Catalysed by L-serine dehydratase: CP258_01925, CP258_06000; threonine dehydratase: ilvA (CP258_07110).
- L-Serine <=> O-Phospho-L-serine. O-Phospho-L-serine + H2O <=> L-Serine + Orthophosphate (R00582, EC 3.1.3.3). Catalysed by phosphoserine phosphatase: serB (CP258_08520).
- O-Phospho-L-serine <=> 3-Phosphonooxypyruvate. O-Phospho-L-serine + 2-Oxoglutarate <=> 3-Phosphonooxypyruvate + L-Glutamate (R04173, EC 2.6.1.52). Catalysed by phosphoserine aminotransferase: serC (CP258_03185).
- L-Serine <=> L-Cysteine. L-Serine + Hydrogen sulfide <=> L-Cysteine + H2O (R00891, EC 4.2.1.22). Catalysed by cystathionine beta-synthase: CP258_03255.
- L-Serine <=> L-Cystathionine. L-Serine + L-Homocysteine <=> L-Cystathionine + H2O (R01290, EC 4.2.1.22). Catalysed by cystathionine beta-synthase: CP258_03255.
- L-Homocysteine <=> L-Methionine. 5-Methyltetrahydrofolate + L-Homocysteine <=> Tetrahydrofolate + L-Methionine (R00946, EC 2.1.1.13). Catalysed by 5-methyltetrahydrofolate--homocysteine methyltransferase: metH (CP258_05450).
- 2-(2'-Methylthio)ethylmalic acid <=> 3-(2'-Methylthio)ethylmalic acid (R08620, EC 4.2.1.170). Catalysed by 3-isopropylmalate/(R)-2-methylmalate dehydratase large subunit: leuC.
- 2-Oxo-5-methylthiopentanoic acid <=> Homomethionine. 2-Oxo-5-methylthiopentanoic acid + L-Amino acid <=> Homomethionine + 2-Oxo acid (R08622, EC 2.6.1.-). Catalysed by branched-chain amino acid aminotransferase: CP258_07400.
- D-Glycerate <=> 2-Phospho-D-glycerate. D-Glycerate + ATP <=> 2-Phospho-D-glycerate + ADP (R08572, EC 2.7.1.165). Catalysed by glycerate 2-kinase: CP258_06950.
- 2-Phospho-D-glycerate <=> Phosphoenolpyruvate. 2-Phospho-D-glycerate <=> Phosphoenolpyruvate + H2O (R00658, EC 4.2.1.11). Catalysed by enolase 1/2/3: CP258_03730.
- 2-Phospho-D-glycerate <=> 3-Phospho-D-glycerate (R01518, EC 5.4.2.11). Catalysed by 2,3-bisphosphoglycerate-dependent phosphoglycerate mutase: CP258_01385.
- Ammonia <=> L-Glutamine. L-Glutamine + H2O <=> L-Glutamate + Ammonia (R00256, EC 3.5.1.2, 6.3.5.5). Catalysed by carbamoyl-phosphate synthase large subunit: carB; carbamoyl-phosphate synthase small subunit: carA; phosphoribosylformylglycinamidine synthase subunit PurQ / glutaminase: purQ (CP258_08970).
- L-Proline <=> (S)-1-Pyrroline-5-carboxylate. L-Proline + NAD+ <=> (S)-1-Pyrroline-5-carboxylate + NADH + H+ (R01248, EC 1.5.1.2). Catalysed by pyrroline-5-carboxylate reductase: proC (CP258_01415).
- L-Proline <=> (S)-1-Pyrroline-5-carboxylate. L-Proline + NADP+ <=> (S)-1-Pyrroline-5-carboxylate + NADPH + H+ (R01251, EC 1.5.1.2). Catalysed by pyrroline-5-carboxylate reductase: proC.
- ATP + Glycerol <=> ADP + sn-Glycerol 3-phosphate (R00847, EC 2.7.1.30). Catalysed by glycerol kinase: glpK (CP258_00530).
- Links sn-Glycerol 3-phosphate and Glycerol. sn-Glycerol 3-phosphate + H2O <=> Glycerol + Orthophosphate (R00841, EC 3.1.3.21). Catalysed by glycerol-1-phosphatase: CP258_05030.
- Phosphatidate <=> CDP-diacylglycerol. CTP + Phosphatidate <=> Diphosphate + CDP-diacylglycerol (R01799, EC 2.7.7.41). Catalysed by phosphatidate cytidylyltransferase: CP258_06770.
- Phosphatidate <=> 1-Acyl-sn-glycerol 3-phosphate. Phosphatidate + CoA <=> 1-Acyl-sn-glycerol 3-phosphate + Acyl-CoA (R02241, EC 2.3.1.51). Catalysed by 1-acyl-sn-glycerol-3-phosphate acyltransferase: CP258_07315.
- Links Triacylglycerol and 1,2-Diacyl-sn-glycerol. Triacylglycerol + CoA <=> 1,2-Diacyl-sn-glycerol + Acyl-CoA (R02251, EC 2.3.1.20). Catalysed by diacylglycerol O-acyltransferase / trehalose O-mycolyltransferase / mycolyltransferase Ag85: CP258_10120.
- ADP <=> ATP. ATP + NDP <=> ADP + Nucleoside triphosphate (R00331, EC 2.7.4.6). Catalysed by nucleoside-diphosphate kinase: CP258_08110.
- L-Glutamate 5-semialdehyde <=> L-Glutamyl 5-phosphate. L-Glutamate 5-semialdehyde + Orthophosphate + NADP+ <=> L-Glutamyl 5-phosphate + NADPH + H+ (R03313, EC 1.2.1.41). Catalysed by glutamate-5-semialdehyde dehydrogenase: CP258_08060.
- N-Acetyl-L-glutamate 5-semialdehyde <=> N-Acetyl-L-glutamate 5-phosphate. N-Acetyl-L-glutamate 5-semialdehyde + Orthophosphate + NADP+ <=> N-Acetyl-L-glutamate 5-phosphate + NADPH + H+ (R03443, EC 1.2.1.38). Catalysed by N-acetyl-gamma-glutamyl-phosphate reductase: CP258_04955.
- sn-Glycerol 3-phosphate <=> Glycerone phosphate. sn-Glycerol 3-phosphate + NAD+ <=> Glycerone phosphate + NADH + H+ (R00842, EC 1.1.1.94). Catalysed by glycerol-3-phosphate dehydrogenase (NAD(P)+): CP258_04750.
- sn-Glycerol 3-phosphate <=> Glycerone phosphate. sn-Glycerol 3-phosphate + NADP+ <=> Glycerone phosphate + NADPH + H+ (R00844, EC 1.1.1.94). Catalysed by glycerol-3-phosphate dehydrogenase (NAD(P)+): CP258_04750.
- sn-Glycerol 3-phosphate <=> Glycerone phosphate. sn-Glycerol 3-phosphate + FAD <=> Glycerone phosphate + FADH2 (R00848, EC 1.1.5.3). Catalysed by glycerol-3-phosphate dehydrogenase: CP258_09660.
- D-Ribulose 5-phosphate <=> D-Xylulose 5-phosphate (R01529, EC 5.1.3.1). Catalysed by ribulose-phosphate 3-epimerase: rpe (CP258_05795).
- 2-Polyprenyl-6-methoxy-1,4-benzoquinone <=> 2-Polyprenyl-3-methyl-6-methoxy-1,4-benzoquinone. 2-Polyprenyl-6-methoxy-1,4-benzoquinone + S-Adenosyl-L-methionine <=> 2-Polyprenyl-3-methyl-6-methoxy-1,4-benzoquinone + S-Adenosyl-L-homocysteine (R08774). Catalysed by demethylmenaquinone methyltransferase / 2-methoxy-6-polyprenyl-1,4-benzoquinol methylase: CP258_01600.
- D-Fructose 6-phosphate <=> D-Fructose 1,6-bisphosphate. ATP + D-Fructose 6-phosphate <=> ADP + D-Fructose 1,6-bisphosphate (R00756, EC 2.7.1.11). Catalysed by ATP-dependent phosphofructokinase / diphosphate-dependent phosphofructokinase: CP258_04575.
- D-Fructose 1,6-bisphosphate <=> Glycerone phosphate + D-Glyceraldehyde 3-phosphate (R01068, EC 4.1.2.13). Catalysed by fructose-bisphosphate aldolase, class II: fbaA (CP258_09630).
- D-Glyceraldehyde 3-phosphate <=> Glycerone phosphate (R01015, EC 5.3.1.1). Catalysed by triosephosphate isomerase (TIM): CP258_05735.
- D-Glyceraldehyde 3-phosphate <=> 3-Phospho-D-glyceroyl phosphate. D-Glyceraldehyde 3-phosphate + Orthophosphate + NAD+ <=> 3-Phospho-D-glyceroyl phosphate + NADH + H+ (R01061, EC 1.2.1.12). Catalysed by glyceraldehyde 3-phosphate dehydrogenase (phosphorylating): CP258_03630, gap (CP258_05745).
- D-Glyceraldehyde 3-phosphate + D-Fructose 6-phosphate <=> D-Erythrose 4-phosphate + D-Xylulose 5-phosphate. D-Fructose 6-phosphate + D-Glyceraldehyde 3-phosphate <=> D-Erythrose 4-phosphate + D-Xylulose 5-phosphate (R01067, EC 2.2.1.1). Catalysed by transketolase: CP258_05700.
- D-Glyceraldehyde 3-phosphate + Sedoheptulose 7-phosphate <=> D-Xylulose 5-phosphate + D-Ribose 5-phosphate. Sedoheptulose 7-phosphate + D-Glyceraldehyde 3-phosphate <=> D-Ribose 5-phosphate + D-Xylulose 5-phosphate (R01641, EC 2.2.1.1). Catalysed by transketolase: CP258_05700.
- D-Ribose 5-phosphate <=> 5-Phospho-alpha-D-ribose 1-diphosphate. ATP + D-Ribose 5-phosphate <=> AMP + 5-Phospho-alpha-D-ribose 1-diphosphate (R01049, EC 2.7.6.1). Catalysed by ribose-phosphate pyrophosphokinase: CP258_03685.
- D-Ribose 5-phosphate <=> D-Ribulose 5-phosphate (R01056, EC 5.3.1.6). Catalysed by ribose 5-phosphate isomerase B: CP258_08195.
- D-Glyceraldehyde 3-phosphate + Sedoheptulose 7-phosphate <=> D-Erythrose 4-phosphate + D-Fructose 6-phosphate. Sedoheptulose 7-phosphate + D-Glyceraldehyde 3-phosphate <=> D-Erythrose 4-phosphate + D-Fructose 6-phosphate (R08575, EC 2.2.1.2). Catalysed by transaldolase: tal (CP258_05705).
- D-Fructose 6-phosphate <=> D-Fructose 1,6-bisphosphate. D-Fructose 1,6-bisphosphate + H2O <=> D-Fructose 6-phosphate + Orthophosphate (R00762, EC 3.1.3.11). Catalysed by fructose-1,6-bisphosphatase II: glpX (CP258_03860).
- D-Fructose 6-phosphate <=> D-Fructose 1,6-bisphosphate. Diphosphate + D-Fructose 6-phosphate <=> Orthophosphate + D-Fructose 1,6-bisphosphate (R00764, EC 2.7.1.90). Catalysed by ATP-dependent phosphofructokinase / diphosphate-dependent phosphofructokinase: CP258_04575.
- 2-Oxoadipate <=> Glutaryl-CoA. 2-Oxoadipate + CoA + NAD+ <=> Glutaryl-CoA + CO2 + NADH + H+ (R01933, EC 1.2.1.-). Catalysed by dihydrolipoyl dehydrogenase: lpdA.
- Indole <=> L-Tryptophan. L-Serine + Indole <=> L-Tryptophan + H2O (R00674, EC 4.2.1.20). Catalysed by tryptophan synthase alpha chain: trpA; tryptophan synthase beta chain: trpB.
- Propanoyl-CoA <=> (S)-Methylmalonyl-CoA. ATP + Propanoyl-CoA + HCO3- <=> ADP + Orthophosphate + (S)-Methylmalonyl-CoA (R01859, EC 6.4.1.3). Catalysed by acetyl-CoA/propionyl-CoA/long-chain acyl-CoA carboxylase, biotin carboxylase, biotin carboxyl carrier protein: CP258_02565; propionyl-CoA/long-chain acyl-CoA carboxylase carboxyl transferase subunit: CP258_02610, CP258_02615; acyl-CoA carboxylase epsilon subunit: CP258_02605.
- Prephenate <=> 3-(4-Hydroxyphenyl)pyruvate. Prephenate + NAD+ <=> 3-(4-Hydroxyphenyl)pyruvate + CO2 + NADH + H+ (R01728, EC 1.3.1.12). Catalysed by prephenate dehydrogenase: CP258_00775.
- Isocitrate <=> Oxalosuccinate. Isocitrate + NADP+ <=> Oxalosuccinate + NADPH + H+ (R01899, EC 1.1.1.42). Catalysed by isocitrate dehydrogenase: CP258_02465.
- Oxalosuccinate <=> 2-Oxoglutarate. Oxalosuccinate <=> 2-Oxoglutarate + CO2 (R00268, EC 1.1.1.42). Catalysed by isocitrate dehydrogenase: CP258_02465.
- (S)-Malate <=> Oxaloacetate. (S)-Malate + Quinone <=> Oxaloacetate + Hydroquinone (R00361, EC 1.1.5.4). Catalysed by malate dehydrogenase (quinone): mqo (CP258_06705).
- (S)-Malate <=> Fumarate. (S)-Malate <=> Fumarate + H2O (R01082, EC 4.2.1.2). Catalysed by fumarate hydratase, class II: CP258_03855.
- D-Glucose 1-phosphate <=> alpha-D-Glucose 6-phosphate (R00959, EC 5.4.2.2). Catalysed by phosphoglucomutase: CP258_08730.
- alpha-D-Glucose 6-phosphate <=> beta-D-Glucose 6-phosphate (R02739, EC 5.1.3.15, 5.3.1.9). Catalysed by glucose-6-phosphate 1-epimerase: CP258_10690; glucose-6-phosphate isomerase: CP258_03355.
- beta-D-Glucose 6-phosphate <=> D-Glucono-1,5-lactone 6-phosphate. beta-D-Glucose 6-phosphate + NADP+ <=> D-Glucono-1,5-lactone 6-phosphate + NADPH + H+ (R02736, EC 1.1.1.363, 1.1.1.49). Catalysed by glucose-6-phosphate 1-dehydrogenase: CP258_05710.
- D-Glucono-1,5-lactone 6-phosphate <=> 6-Phospho-D-gluconate. D-Glucono-1,5-lactone 6-phosphate + H2O <=> 6-Phospho-D-gluconate (R02035, EC 3.1.1.31). Catalysed by 6-phosphogluconolactonase: pgl (CP258_05720).
- 6-Phospho-D-gluconate <=> D-Ribulose 5-phosphate. 6-Phospho-D-gluconate + NADP+ <=> D-Ribulose 5-phosphate + CO2 + NADPH + H+ (R01528, EC 1.1.1.44). Catalysed by 6-phosphogluconate dehydrogenase: gndA (CP258_05240).
- 6-Phospho-D-gluconate <=> D-Ribulose 5-phosphate. 6-Phospho-D-gluconate + NAD+ <=> D-Ribulose 5-phosphate + CO2 + NADH + H+ (R10221, EC 1.1.1.343). Catalysed by 6-phosphogluconate dehydrogenase: gndA.
- beta-D-Glucose 6-phosphate <=> D-Glucono-1,5-lactone 6-phosphate. beta-D-Glucose 6-phosphate + NAD+ <=> D-Glucono-1,5-lactone 6-phosphate + NADH + H+ (R10907, EC 1.1.1.363). Catalysed by glucose-6-phosphate 1-dehydrogenase: CP258_05710.
- alpha-D-Glucose 6-phosphate <=> beta-D-Fructose 6-phosphate (R02740, EC 5.3.1.9). Catalysed by glucose-6-phosphate isomerase: CP258_03355.
- alpha-D-Glucose 6-phosphate <=> D-Fructose 6-phosphate (R13199, EC 5.3.1.9). Catalysed by glucose-6-phosphate isomerase: CP258_03355.
- D-Glucose 1-phosphate <=> D-Glucose 6-phosphate (R08639, EC 5.4.2.2). Catalysed by phosphoglucomutase: CP258_08730.
- D-Glucose 6-phosphate <=> D-Glucose. ATP + D-Glucose <=> ADP + D-Glucose 6-phosphate (R00299, EC 2.7.1.2). Catalysed by glucokinase: CP258_07320, CP258_10635.
- D-Gluconic acid <=> 6-Phospho-D-gluconate. ATP + D-Gluconic acid <=> ADP + 6-Phospho-D-gluconate (R01737, EC 2.7.1.12). Catalysed by gluconokinase: CP258_00815.
- D-Glucose 6-phosphate <=> D-Fructose 6-phosphate (R00771, EC 5.3.1.9). Catalysed by glucose-6-phosphate isomerase: CP258_03355.
- 1D-myo-Inositol 3-phosphate <=> myo-Inositol. 1D-myo-Inositol 3-phosphate + H2O <=> myo-Inositol + Orthophosphate (R01187, EC 3.1.3.25). Catalysed by myo-inositol-1(or 4)-monophosphatase: CP258_06270, CP258_07015.
- Starch <=> D-Glucose 1-phosphate. Starch + Orthophosphate <=> Amylose + D-Glucose 1-phosphate (R02111, EC 2.4.1.1). Catalysed by glycogen phosphorylase: glgP (CP258_06975); 4-alpha-glucanotransferase: malQ (CP258_07855); pullulanase: pulA (CP258_03680).
- L-Homoserine <=> O-Succinyl-L-homoserine. Succinyl-CoA + L-Homoserine <=> CoA + O-Succinyl-L-homoserine (R01777, EC 2.3.1.46). Catalysed by homoserine O-acetyltransferase/O-succinyltransferase: CP258_02425.
- Succinate <=> Fumarate. Quinone + Succinate <=> Hydroquinone + Fumarate (R02164, EC 1.3.5.1). Catalysed by succinate dehydrogenase flavoprotein subunit: sdhA (CP258_01310); succinate dehydrogenase iron-sulfur subunit: CP258_01315; succinate dehydrogenase cytochrome b subunit: CP258_01305.
- Succinate <=> Succinyl-CoA. Succinyl-CoA + Acetate <=> Acetyl-CoA + Succinate (R10343, EC 2.8.3.18). Catalysed by succinyl-CoA:acetate CoA-transferase: CP258_08860.
- L-Threonine <=> 2-Oxobutanoate. L-Threonine <=> 2-Oxobutanoate + Ammonia (R00996, EC 4.3.1.19). Catalysed by threonine dehydratase: ilvA.
- Fe-coproporphyrin III <=> Coproporphyrin III. Fe-coproporphyrin III + 2 H+ <=> Coproporphyrin III + Fe2+ (R11329, EC 4.99.1.9). Catalysed by protoporphyrin/coproporphyrin ferrochelatase: CP258_05580.
- Aminofructose 6-phosphate <=> Iminoerythrose 4-phosphate. Aminofructose 6-phosphate + D-Ribose 5-phosphate <=> Iminoerythrose 4-phosphate + Sedoheptulose 7-phosphate (R06590, EC 2.2.1.1). Catalysed by transketolase: CP258_05700.
- AMP <=> ADP. ATP + AMP <=> 2 ADP (R00127, EC 2.7.4.3). Catalysed by adenylate kinase: CP258_02095.
- IMP <=> 1-(5'-Phosphoribosyl)-5-formamido-4-imidazolecarboxamide. IMP + H2O <=> 1-(5'-Phosphoribosyl)-5-formamido-4-imidazolecarboxamide (R01127, EC 3.5.4.10). Catalysed by phosphoribosylaminoimidazolecarboxamide formyltransferase / IMP cyclohydrolase: purH (CP258_03385).
- IMP <=> Xanthosine 5'-phosphate. IMP + NAD+ + H2O <=> Xanthosine 5'-phosphate + NADH + H+ (R01130, EC 1.1.1.205). Catalysed by IMP dehydrogenase: guaB (CP258_02295), CP258_02300.
- Xanthosine 5'-phosphate <=> Xanthine. Xanthosine 5'-phosphate + Diphosphate <=> Xanthine + 5-Phospho-alpha-D-ribose 1-diphosphate (R02142, EC 2.4.2.8). Catalysed by hypoxanthine phosphoribosyltransferase: hpt (CP258_09300).
- Xanthosine 5'-phosphate <=> Xanthosine. Xanthosine 5'-phosphate + H2O <=> Xanthosine + Orthophosphate (R02719, EC 3.1.3.5). Catalysed by 5'-nucleotidase: CP258_07680.
- Xanthosine <=> Xanthine. Xanthosine + Orthophosphate <=> Xanthine + alpha-D-Ribose 1-phosphate (R02297, EC 2.4.2.1). Catalysed by purine-nucleoside phosphorylase: deoD (CP258_00925).
- L-Asparagine <=> L-Aspartate. L-Asparagine + H2O <=> L-Aspartate + Ammonia (R00485, EC 3.5.1.1). Catalysed by L-asparaginase: CP258_01930, CP258_07150.
- L-Asparagine <=> L-Aspartate. ATP + L-Aspartate + L-Glutamine + H2O <=> AMP + Diphosphate + L-Asparagine + L-Glutamate (R00578, EC 6.3.5.4). Catalysed by asparagine synthase (glutamine-hydrolysing): asnB (CP258_07370).
- (S)-Lactate <=> Pyruvate. (S)-Lactate + NAD+ <=> Pyruvate + NADH + H+ (R00703, EC 1.1.1.27). Catalysed by L-lactate dehydrogenase: CP258_01605, CP258_10295.
- Ethanol <=> Acetaldehyde. Ethanol + NAD+ <=> Acetaldehyde + NADH + H+ (R00754, EC 1.1.1.1). Catalysed by alcohol dehydrogenase, propanol-preferring: adhP (CP258_09785).
- 5-Phosphoribosylamine <=> 5-Phospho-alpha-D-ribose 1-diphosphate. 5-Phosphoribosylamine + Diphosphate + L-Glutamate <=> L-Glutamine + 5-Phospho-alpha-D-ribose 1-diphosphate + H2O (R01072, EC 2.4.2.14). Catalysed by amidophosphoribosyltransferase: CP258_08940.
- L-Leucine <=> 4-Methyl-2-oxopentanoate. L-Leucine + 2-Oxoglutarate <=> 4-Methyl-2-oxopentanoate + L-Glutamate (R01090, EC 2.6.1.42). Catalysed by branched-chain amino acid aminotransferase: CP258_07400.
- alpha-D-Glucose <=> beta-D-Glucose (R01602, EC 5.1.3.3). Catalysed by aldose 1-epimerase: CP258_04205.
- beta-D-Glucose <=> beta-D-Glucose 6-phosphate. ATP + beta-D-Glucose <=> ADP + beta-D-Glucose 6-phosphate (R01600, EC 2.7.1.2). Catalysed by glucokinase: CP258_07320, CP258_10635.
- beta-D-Glucose <=> beta-D-Glucose 6-phosphate. Polyphosphate + beta-D-Glucose <=> Polyphosphate + beta-D-Glucose 6-phosphate (R02187, EC 2.7.1.63). Catalysed by polyphosphate glucokinase: CP258_06275.
- Apo-[acyl-carrier protein] <=> Acyl-carrier protein. CoA + Apo-[acyl-carrier protein] <=> Adenosine 3',5'-bisphosphate + Acyl-carrier protein (R01625, EC 2.7.8.7). Catalysed by holo-[acyl-carrier protein] synthase: CP258_08410; enterobactin synthetase component D / holo-[acyl-carrier protein] synthase: CP258_06605.
- alpha-D-Glucose <=> alpha-D-Glucose 6-phosphate. ATP + alpha-D-Glucose <=> ADP + alpha-D-Glucose 6-phosphate (R01786, EC 2.7.1.2). Catalysed by glucokinase: CP258_07320, CP258_10635.
- alpha-D-Glucose <=> alpha-D-Glucose 6-phosphate. Polyphosphate + alpha-D-Glucose <=> Polyphosphate + alpha-D-Glucose 6-phosphate (R02189, EC 2.7.1.63). Catalysed by polyphosphate glucokinase: CP258_06275.
- N-Acetylornithine <=> N-Acetyl-L-glutamate 5-semialdehyde. N-Acetylornithine + 2-Oxoglutarate <=> N-Acetyl-L-glutamate 5-semialdehyde + L-Glutamate (R02283, EC 2.6.1.11). Catalysed by acetylornithine/N-succinyldiaminopimelate aminotransferase: CP258_04970.
- 5-Phosphoribosylamine <=> 5'-Phosphoribosylglycinamide. ATP + 5-Phosphoribosylamine + Glycine <=> ADP + Orthophosphate + 5'-Phosphoribosylglycinamide (R04144, EC 6.3.4.13). Catalysed by phosphoribosylamine---glycine ligase: purD (CP258_09015).
- 5'-Phosphoribosyl-N-formylglycinamide <=> 2-(Formamido)-N1-(5'-phosphoribosyl)acetamidine. ATP + 5'-Phosphoribosyl-N-formylglycinamide + L-Glutamine + H2O <=> ADP + Orthophosphate + 2-(Formamido)-N1-(5'-phosphoribosyl)acetamidine + L-Glutamate (R04463, EC 6.3.5.3). Catalysed by phosphoribosylformylglycinamidine synthase subunit PurS: purS (CP258_08975); phosphoribosylformylglycinamidine synthase subunit PurQ / glutaminase: purQ; phosphoribosylformylglycinamidine synthase subunit PurL: purL (CP258_08965).
- 2-(Formamido)-N1-(5'-phosphoribosyl)acetamidine <=> Aminoimidazole ribotide. ATP + 2-(Formamido)-N1-(5'-phosphoribosyl)acetamidine <=> ADP + Orthophosphate + Aminoimidazole ribotide (R04208, EC 6.3.3.1). Catalysed by phosphoribosylformylglycinamidine cyclo-ligase: CP258_08935.
- Aminoimidazole ribotide <=> 5-Carboxyamino-1-(5-phospho-D-ribosyl)imidazole. ATP + Aminoimidazole ribotide + HCO3- <=> ADP + Orthophosphate + 5-Carboxyamino-1-(5-phospho-D-ribosyl)imidazole (R07404, EC 6.3.4.18). Catalysed by 5-(carboxyamino)imidazole ribonucleotide synthase: CP258_02630.
- 5-Carboxyamino-1-(5-phospho-D-ribosyl)imidazole <=> 1-(5-Phospho-D-ribosyl)-5-amino-4-imidazolecarboxylate (R07405, EC 5.4.99.18). Catalysed by 5-(carboxyamino)imidazole ribonucleotide mutase: purE (CP258_02635).
- 1-(5-Phospho-D-ribosyl)-5-amino-4-imidazolecarboxylate <=> 1-(5'-Phosphoribosyl)-5-amino-4-(N-succinocarboxamide)-imidazole. ATP + 1-(5-Phospho-D-ribosyl)-5-amino-4-imidazolecarboxylate + L-Aspartate <=> ADP + Orthophosphate + 1-(5'-Phosphoribosyl)-5-amino-4-(N-succinocarboxamide)-imidazole (R04591, EC 6.3.2.6). Catalysed by phosphoribosylaminoimidazole-succinocarboxamide synthase: CP258_08995.
- 1-(5'-Phosphoribosyl)-5-amino-4-(N-succinocarboxamide)-imidazole <=> 1-(5'-Phosphoribosyl)-5-amino-4-imidazolecarboxamide. 1-(5'-Phosphoribosyl)-5-amino-4-(N-succinocarboxamide)-imidazole <=> Fumarate + 1-(5'-Phosphoribosyl)-5-amino-4-imidazolecarboxamide (R04559, EC 4.3.2.2). Catalysed by adenylosuccinate lyase: CP258_09000.
- 1-(5'-Phosphoribosyl)-5-amino-4-imidazolecarboxamide <=> 1-(5'-Phosphoribosyl)-5-formamido-4-imidazolecarboxamide. 10-Formyltetrahydrofolate + 1-(5'-Phosphoribosyl)-5-amino-4-imidazolecarboxamide <=> Tetrahydrofolate + 1-(5'-Phosphoribosyl)-5-formamido-4-imidazolecarboxamide (R04560, EC 2.1.2.3). Catalysed by phosphoribosylaminoimidazolecarboxamide formyltransferase / IMP cyclohydrolase: purH.
- 2-Octaprenyl-6-methoxy-1,4-benzoquinone <=> 2-Octaprenyl-3-methyl-6-methoxy-1,4-benzoquinone. 2-Octaprenyl-6-methoxy-1,4-benzoquinone + S-Adenosyl-L-methionine <=> 2-Octaprenyl-3-methyl-6-methoxy-1,4-benzoquinone + S-Adenosyl-L-homocysteine (R04990). Catalysed by demethylmenaquinone methyltransferase / 2-methoxy-6-polyprenyl-1,4-benzoquinol methylase: CP258_01600.
- Very-long-chain acyl-CoA <=> Very-long-chain alpha-carboxyacyl-CoA. ATP + Very-long-chain acyl-CoA + HCO3- <=> ADP + Orthophosphate + Very-long-chain alpha-carboxyacyl-CoA (R13256, EC 6.4.1.-). Catalysed by acetyl-CoA/propionyl-CoA/long-chain acyl-CoA carboxylase, biotin carboxylase, biotin carboxyl carrier protein: CP258_02565; long-chain acyl-CoA carboxylase carboxyl transferase subunit: CP258_10085; propionyl-CoA/long-chain acyl-CoA carboxylase carboxyl transferase subunit: CP258_02610, CP258_02615; acyl-CoA carboxylase epsilon subunit: CP258_02605.
- Meromycolic acid <=> Meromycoloyl-[acp Pks13]. ATP + Meromycolic acid + Acyl-carrier protein <=> AMP + Diphosphate + Meromycoloyl-[acp Pks13] (R13274, EC 6.2.1.-). Catalysed by fatty acyl-AMP ligase FadD32: CP258_10095.
- Trehalose mycolic-beta-ketoester <=> Trehalose monomycolate. Trehalose monomycolate + NADP+ <=> Trehalose mycolic-beta-ketoester + NADPH + H+ (R13276). Catalysed by mycolic acid reductase: CP258_08325.
- Trehalose monomycolate <=> Trehalose dimycolate + alpha,alpha-Trehalose. 2 Trehalose monomycolate <=> alpha,alpha-Trehalose + Trehalose dimycolate (R13277, EC 2.3.1.122). Catalysed by diacylglycerol O-acyltransferase / trehalose O-mycolyltransferase / mycolyltransferase Ag85: CP258_10120.
- Links Sinigrin and Sinigrin-6-phosphate. Sinigrin + Protein N(pi)-phospho-L-histidine <=> Sinigrin-6-phosphate + Protein histidine (R13791, EC 2.7.1.-). Catalysed by beta-glucoside PTS system EIICBA component: CP258_04875.
- UDP-glucose <=> D-Glucose 1-phosphate. UTP + D-Glucose 1-phosphate <=> Diphosphate + UDP-glucose (R00289, EC 2.7.7.9). Catalysed by UTP--glucose-1-phosphate uridylyltransferase: CP258_03495.
- Sucrose <=> D-Fructose. Sucrose + H2O <=> D-Fructose + D-Glucose (R00801, EC 3.2.1.20, 3.2.1.26). Catalysed by alpha-glucosidase: CP258_00290; beta-fructofuranosidase: CP258_04105.
- UDP-glucose <=> alpha,alpha'-Trehalose 6-phosphate. UDP-glucose + alpha-D-Glucose 6-phosphate <=> UDP + alpha,alpha'-Trehalose 6-phosphate (R02737, EC 2.4.1.15). Catalysed by trehalose 6-phosphate synthase: CP258_09095.
- alpha,alpha'-Trehalose 6-phosphate <=> alpha,alpha-Trehalose. alpha,alpha'-Trehalose 6-phosphate + H2O <=> alpha,alpha-Trehalose + Orthophosphate (R02778, EC 3.1.3.12). Catalysed by trehalose 6-phosphate phosphatase: otsB (CP258_09105).
- Prephytoene diphosphate <=> all-trans-Phytoene + Diphosphate (R07270, EC 2.5.1.32). Catalysed by 15-cis-phytoene synthase: CP258_10725.
- Enzyme N6-(dihydrolipoyl)lysine + NAD+ <=> Enzyme N6-(lipoyl)lysine + NADH + H+ (R07618, EC 1.8.1.4). Catalysed by dihydrolipoyl dehydrogenase: lpdA.

[Other genes on the map]
- CP258_10090: alpha/beta fold hydrolase [K12437]

[Modules complete in this genome]
- Valine/isoleucine biosynthesis, pyruvate => valine / 2-oxobutanoate => isoleucine (M00019)
- Cysteine biosynthesis, serine => cysteine (M00021)
- Shikimate pathway, phosphoenolpyruvate + erythrose-4P => chorismate (M00022)
- Tryptophan biosynthesis, chorismate => tryptophan (M00023)
- C10-C20 isoprenoid biosynthesis, bacteria (M00364)
- C10-C20 isoprenoid biosynthesis, archaea (M00365)
- Histidine biosynthesis, PRPP => histidine (M00026)
- Threonine biosynthesis, aspartate => homoserine => threonine (M00018)
- C5 isoprenoid biosynthesis, non-mevalonate pathway (M00096)
- Leucine biosynthesis, 2-oxoisovalerate => 2-oxoisocaproate (M00432)
- dTDP-L-Rha biosynthesis, Glc-1P => dTDP-L-Rha (M00793)
